Inositol phosphate metabolism in Pelagibacterium halotolerans (strain JCM 15775 / CGMCC 1.7692 / B2)
Subsystem of Path2Models BMID000000141594, a genome-scale metabolic model of Pelagibacterium halotolerans (strain JCM 15775 / CGMCC 1.7692 / B2). It holds 14 reactions and 19 genes.
The model assigns no subsystems; reactions are grouped by the KEGG pathway of their KEGG reaction, so a group may be only a fragment of its pathway. Arrows are two-way because the pipeline did not curate directions.

- glycerone phosphate <-> D-glyceraldehyde 3-phosphate in the intracellular. D-glyceraldehyde-3-phosphate aldose-ketose-isomerase (EC 5.3.1.1), encoded by KKY_1376 or MetaCyc_GJXT_1371_MONOMER.
- H2O + 1D-myo-inositol 4-phosphate(2-) <-> myo-inositol + phosphate in the intracellular. 1D-myo-Inositol 4-phosphate phosphohydrolase (EC 3.1.3.25), encoded by KKY_2479 or KKY_483.
- H2O + 1D-myo-inositol 3-phosphate(2-) <-> myo-inositol + phosphate in the intracellular. 1D-myo-Inositol 3-phosphate phosphohydrolase (EC 3.1.3.25), encoded by KKY_2479 or KKY_483 or MetaCyc_GJXT_482_MONOMER or MetaCyc_GJXT_1824_MONOMER or MetaCyc_GJXT_2474_MONOMER or MetaCyc_GJXT_2702_MONOMER.
- H(+) + NADH(2-) + 2,4,6/3,5-pentahydroxycyclohexanone <-> myo-inositol + NAD(+) in the intracellular. myo-Inositol:NAD+ 2-oxidoreductase (EC 1.1.1.18), encoded by KKY_277.
- H2O + 1D-myo-inositol 1-phosphate(2-) <-> myo-inositol + phosphate in the intracellular. 1D-myo-Inositol 1-phosphate phosphohydrolase (EC 3.1.3.25), encoded by KKY_2479 or KKY_483 or MetaCyc_GJXT_482_MONOMER or MetaCyc_GJXT_1824_MONOMER or MetaCyc_GJXT_2474_MONOMER or MetaCyc_GJXT_2702_MONOMER.
- CoA + 3-oxopropanoate + NAD(+) <-> NADH(2-) + CO(2) + acetyl-CoA(4-) in the intracellular. 3-Oxopropanoate:NAD+ oxidoreductase (decarboxylating, CoA-acetylating) (EC 1.2.1.-, 1.2.1.18, 1.2.1.27), encoded by KKY_2263 or KKY_292 or MetaCyc_GJXT_291_MONOMER or MetaCyc_GJXT_2258_MONOMER.
- CO(2) + acetyl-CoA(4-) + NADPH <-> CoA + 3-oxopropanoate + NADP(+) in the intracellular. 3-Oxopropanoate:NADP+ oxidoreductase (decarboxylating, CoA-acetylating) (EC 1.2.1.-, 1.2.1.18), encoded by KKY_2263 or KKY_292.
- 3-oxopropanoate + glycerone phosphate <-> 6-phosphonato-5-dehydro-2-deoxy-D-gluconate(3-) in the intracellular. 2-Deoxy-5-keto-D-gluconic acid 6-phosphate Dihydroxyacetone phosphate-lyase (EC 4.1.2.13, 4.1.2.29), no gene assigned.
- H(+) + 6-phosphonato-5-dehydro-2-deoxy-D-gluconate(3-) + ADP <-> 5-dehydro-2-deoxy-D-gluconate + ATP in the intracellular. ATP:5-dehydro-2-deoxy-D-gluconate 6-phosphotransferase (EC 2.7.1.92), encoded by KKY_276 or MetaCyc_GJXT_275_MONOMER.
- 5-dehydro-2-deoxy-D-gluconate <-> 5-deoxy-D-glucuronate in the intracellular. 5-Deoxy-glucuranate isomerase (EC 5.3.1.-, 5.3.1.n1), encoded by KKY_273.
- H(+) + 3D-3,5/4-trihydroxycyclohexane-1,2-dione + H2O <-> H(+) + 5-deoxy-D-glucuronate in the intracellular. 3D-(3,5/4)-Trihydroxycyclohexane-1,2-dione acylhydrolase (decyclizing) (EC 3.7.1.-, 3.7.1.n2), encoded by KKY_275.
- H(+) + NADH(2-) + 2D-2,3,5/4,6-pentahydroxycyclohexanone <-> 1D-chiro-inositol + NAD(+) in the intracellular. D-chiro-inositol:NAD+ oxidoreductase (EC 1.1.1.18, 1.1.1.n6), encoded by KKY_277.
- H(+) + 3D-3,5/4-trihydroxycyclohexane-1,2-dione + H2O <-> 2,4,6/3,5-pentahydroxycyclohexanone in the intracellular. 2,4,6/3,5-Pentahydroxycyclohexanone hydro-lyase (EC 4.2.1.44), encoded by KKY_2597 or KKY_274.
- beta-D-glucose 6-phosphate(2-) <-> 1D-myo-inositol 3-phosphate(2-) in the intracellular. 1D-myo-inositol-3-phosphate lyase (isomerizing) (EC 5.5.1.4), no gene assigned.

Genes: KKY_1376, MetaCyc_GJXT_1371_MONOMER, KKY_2263, KKY_292, MetaCyc_GJXT_291_MONOMER, MetaCyc_GJXT_2258_MONOMER, KKY_2479, KKY_483, MetaCyc_GJXT_482_MONOMER, MetaCyc_GJXT_1824_MONOMER, MetaCyc_GJXT_2474_MONOMER, MetaCyc_GJXT_2702_MONOMER, KKY_277, KKY_2597, KKY_274, KKY_275, KKY_273, KKY_276, MetaCyc_GJXT_275_MONOMER